One subsystem of SRR9220474.asm1 (Gibbons-Lab/2021_microbiome_course_data), a genome-scale metabolic model of an organism or community that the file does not name: 4 reactions and 6 genes.
The model file names no subsystems; reactions are grouped by the subsystem or pathway that their identifiers have in BiGG, VMH, KEGG or MetaCyc, so a group may be only a fragment of its pathway.

reaction | equation | compartment | EC | gene rule | PMID
Methylglyoxal synthase | Dihydroxyacetone phosphate -> Methylglyoxal + Phosphate | cytosol | 4.2.3.3 | k141_21_217 (can also be spontaneous) | -
Aldose reductase (methylglyoxal) | H+ + Methylglyoxal + Nicotinamide adenine dinucleotide phosphate - reduced -> Acetol cytosol + Nicotinamide adenine dinucleotide phosphate | cytosol | 1.1.1.- | k141_21_70 or k141_26_140 or k141_27_85 or k141_28_45 | -
D-Lactaldehyde:NAD+ 1-oxidoreductase | H+ + Methylglyoxal + Nicotinamide adenine dinucleotide - reduced -> D-Lactaldehyde + Nicotinamide adenine dinucleotide | cytosol | 1.1.1.78, 1.1.1.79 | k141_28_45 | -
Lacaldehyde reductase (R-propane-1,2-diol forming) | H+ + D-Lactaldehyde + Nicotinamide adenine dinucleotide - reduced <-> (R)-Propane-1,2-diol + Nicotinamide adenine dinucleotide | cytosol | 1.1.1.77 | k141_21_257 or k141_28_45 | -

Genes: k141_21_70, k141_26_140, k141_27_85, k141_28_45, k141_21_257, k141_21_217

Subsystem: Methylglyoxal Metabolism